1919250.0 (lanl/friendlyNets): Ubiquinone and other terpenoid-quinone biosynthesis
Organism: Truepera sp. bin119
15 reactions and 15 genes.
The model file names no subsystems; reactions are grouped by the subsystem or pathway that their identifiers have in BiGG, VMH, KEGG or MetaCyc, so a group may be only a fragment of its pathway.

1. L-Tyrosine:2-oxoglutarate aminotransferase (rxn00527_c0), EC 2.6.1.1, 2.6.1.5, 2.6.1.57
   2-Oxoglutarate + L-Tyrosine <=> L-Glutamate + p-hydroxyphenylpyruvate  (cytosol)
   Genes: MCY4355156.1 or MCY4355732.1 or MCY4355733.1 or MCY4354656.1 or MCY4355139.1 or MCY4355864.1 or MCY4354382.1 or MCY4355018.1 or MCY4354848.1 or MCY4354713.1 or MCY4354531.1

2. chorismate hydro-lyase (3-[(1-carboxyvinyl)oxy]benzoate-forming) (rxn40410_c0), EC 4.2.1.151
   Chorismate <=> 3-[(1-Carboxyethenyl)oxy]benzoic acid + H2O  (cytosol)
   Genes: MCY4354762.1

3. S-adenosyl-L-methionine:3-[(1-carboxyvinyl)-oxy]benzoate adenosyltransferase (bicarbonate-hydrolysing, 6-amino-6-deoxyfutalosine-forming) (rxn40411_c0), EC 2.5.1.120
   H2O + S-Adenosyl-L-methionine + 3-[(1-Carboxyethenyl)oxy]benzoic acid <=> 3-{3-[(2R,3S,4R,5R)-5-(6-amino-9H-purin-9-yl)-3,4-dihydroxytetrahydrofuran-2-yl]propanoyl}benzoate + L-Methionine + H+ + H2CO3  (cytosol)
   Genes: MCY4354763.1

4. dehypoxanthine futalosine:S-adenosyl-L-methionine oxidoreductase (cyclizing) (rxn39912_c0), EC 1.21.98.1, 1.21.99.2
   Dehypoxanthine futalosine + S-Adenosyl-L-methionine <=> Cyclic de-hypoxanthine futalosine + L-Methionine + H+ + 5'-Deoxyadenosine  (cytosol)
   Genes: MCY4355670.1

5. chorismate pyruvate-lyase (4-hydroxybenzoate-forming) (rxn00966_c0), EC 4.1.3.40
   Chorismate => 4-Hydroxybenzoate + Pyruvate  (cytosol)

6. all-trans-octaprenyl-diphosphate:4-hydroxybenzoate 3-octaprenyltransferase (rxn03893_c0), EC 2.5.1.-, 2.5.1.39
   4-Hydroxybenzoate + Farnesylfarnesylgeraniol => 3-Octaprenyl-4-hydroxybenzoate + PPi + H+  (cytosol)

7. Chorismate hydroxymutase (rxn01258_c0), EC 5.4.4.2, 5.4.99.6
   Chorismate => Isochorismate  (cytosol)

8. 2-succinyl-5-enolpyruvyl-6-hydroxy-3-cyclohexene-1-carboxylate synthase (rxn11702_c0), EC 2.2.1.9
   Isochorismate + 2-Oxoglutarate + H+ => CO2 + 2-Succinyl-5-enolpyruvyl-6-hydroxy-3-cyclohexene-1-carboxylate  (cytosol)

9. 2-succinyl-6-hydroxy-2,4-cyclohexadiene-1-carboxylate synthase (rxn11703_c0), EC 4.2.99.20
   2-Succinyl-5-enolpyruvyl-6-hydroxy-3-cyclohexene-1-carboxylate => SHCHC + Pyruvate  (cytosol)

10. (1R,6R)-6-hydroxy-2-succinylcyclohexa-2,4-diene-1-carboxylate hydrolyase (2-succinylbenzoate-forming) (rxn02832_c0), EC 4.2.1.113
   SHCHC => H2O + Succinylbenzoate  (cytosol)

11. O-Succinylbenzoate:CoA ligase (AMP-forming) (rxn02831_c0), EC 6.2.1.26
   Succinylbenzoate + ATP + CoA => PPi + AMP + H+ + Succinylbenzoyl-CoA  (cytosol)

12. rxn03396 (rxn03396_c0), EC 1.14.13.-
   2-Octaprenyl-6-methoxyphenol + NADPH + O2 => H2O + NADP + H+ + 2-Octaprenyl-6-methoxy-1,4-benzoquinone  (cytosol)

13. rxn03397_c0, EC 2.1.1.201
   2-Octaprenyl-6-methoxy-1,4-benzoquinone + S-Adenosyl-L-methionine => S-Adenosyl-homocysteine + 2-Octaprenyl-3-methyl-6-methoxy-1,4-benzoquinone + H+  (cytosol)
   Genes: MCY4353241.1

14. 2-Octaprenyl-3-methyl-6-methoxy-1,4-benzoquinone ,NADPH2:oxygen oxidoreductase (rxn04139_c0), EC 1.14.13.-
   NADPH + O2 + H+ + 2-Octaprenyl-3-methyl-6-methoxy-1,4-benzoquinone => 2-Octaprenyl-3-methyl-5-hydroxy-6-methoxy-1,4-benzoquinone + H2O + NADP  (cytosol)

15. R08588 (rxn15754_c0), EC 1.21.-.-
   Dehypoxanthine futalosine => 2 H+ + Cyclic de-hypoxanthine futalosine  (cytosol)